One subsystem of NT5068 (franciscozorrilla/melanie_screen_GEMs), a genome-scale metabolic model of an organism or community that the file does not name: 85 reactions and 92 genes.
The model file names no subsystems; reactions are grouped by the subsystem or pathway that their identifiers have in BiGG, VMH, KEGG or MetaCyc, so a group may be only a fragment of its pathway.

reaction | equation | compartment | EC | gene rule | PMID
2-dehydro-D-gluconate reductase (NADH) | H+ + NADH + 2-Dehydro-D-gluconate → D-Gluconate + NAD+ | cytosol | - | NZ_CP019962_1_2154 | -
Gluconokinase | ATP + D-Gluconate → 6-Phospho-D-gluconate + ADP + H+ | cytosol | 2.7.1.12 | NZ_CP019962_1_675 | -
2-dehydro-D-gluconate reductase (NADPH) | H+ + NADPH + 2-Dehydro-D-gluconate → D-Gluconate + NADP+ | cytosol | 1.1.1.215 | NZ_CP019962_1_2154 | -
Alpha-amylase | 1,4-alpha-D-glucan → Maltohexaose | cytosol | - | NZ_CP019962_1_2081 or NZ_CP019962_1_427 | -
Amylomaltase (maltohexaose) | Maltose + Maltohexaose → D-Glucose + Maltoheptaose | cytosol | 2.4.1.25 | NZ_CP019962_1_1652 | -
Xylose isomerase | D-Glucose ⇌ D-Fructose | cytosol | 5.3.1.5 | - | -
Maltodextrin glucosidase (maltoheptaose) | H2O + Maltoheptaose → D-Glucose + Maltohexaose | cytosol | 3.2.1.20 | NZ_CP019962_1_1429 | -
Maltodextrin glucosidase (maltohexaose) | H2O + Maltohexaose → D-Glucose + Maltopentaose | cytosol | 3.2.1.20 | NZ_CP019962_1_1429 | -
Amylomaltase (maltopentaose) | Maltose + Maltopentaose → D-Glucose + Maltohexaose | cytosol | 2.4.1.25 | NZ_CP019962_1_1652 | -
Maltodextrin glucosidase (maltopentaose) | H2O + Maltopentaose → D-Glucose + Maltotetraose | cytosol | 3.2.1.74 | NZ_CP019962_1_1429 | -
Amylomaltase (maltotetraose) | Maltose + Maltotetraose → D-Glucose + Maltopentaose | cytosol | 2.4.1.25 | NZ_CP019962_1_1652 | -
Maltodextrin glucosidase (maltotetraose) | H2O + Maltotetraose → D-Glucose + Maltotriose | cytosol | - | NZ_CP019962_1_1429 | -
Amylomaltase (maltotriose) | Maltose + Maltotriose → D-Glucose + Maltotetraose | cytosol | 2.4.1.25 | NZ_CP019962_1_1652 | -
Maltodextrin glucosidase (maltotriose) | H2O + Maltotriose → D-Glucose + Maltose | cytosol | 3.2.1.20 | NZ_CP019962_1_1429 | -
Acetyl-CoA:acetoacetyl-CoA transferase | Acetoacetate + Acetyl-CoA → Acetoacetyl-CoA + Acetate | cytosol | 2.8.3.8 | NZ_CP019962_1_1510 | -
Alcohol dehydrogenase (glycerol) | D-Glyceraldehyde + H+ + NADH ⇌ Glycerol + NAD+ | cytosol | 1.1.1.72 | NZ_CP019962_1_2986 | -
Glycerol dehydrogenase | Glycerol + NAD+ → Dihydroxyacetone + H+ + NADH | cytosol | 1.1.1.6 | NZ_CP019962_1_1802 or NZ_CP019962_1_2972 | -
Dihydroxyacetone phosphotransferase | Dihydroxyacetone + Phosphoenolpyruvate → Dihydroxyacetone phosphate + Pyruvate | cytosol | 2.7.1.121 | (NZ_CP019962_1_2335 and NZ_CP019962_1_2768 and NZ_CP019962_1_2769 and NZ_CP019962_1_818) or (NZ_CP019962_1_2335 and NZ_CP019962_1_2336 and NZ_CP019962_1_2768 and NZ_CP019962_1_2769 and NZ_CP019962_1_399) or (NZ_CP019962_1_2335 and NZ_CP019962_1_2768 and NZ_CP019962_1_2769 and NZ_CP019962_1_399 and NZ_CP019962_1_818) | -
Glycerol-3-phosphate dehydrogenase (NADP) | Glycerol 3-phosphate + NADP+ ⇌ Dihydroxyacetone phosphate + H+ + NADPH | cytosol | 1.1.1.94 | NZ_CP019962_1_2160 | -
Tagatose-bisphosphate aldolase | D-Tagatose 1,6-biphosphate ⇌ Dihydroxyacetone phosphate + Glyceraldehyde 3-phosphate | cytosol | 4.1.2.40 | NZ_CP019962_1_1391 or NZ_CP019962_1_4090 | -
Methylisocitrate lyase | Methylisocitrate ⇌ Pyruvate + Succinate | cytosol | 4.1.3.30 | - | -
3-oxoacid CoA-transferase (Succinyl-CoA: 3-methylbutanoate) | Succinyl-CoA + 3-Methylbutanoic acid ⇌ Succinate + Isovaleryl-CoA | cytosol | - | NZ_CP019962_1_1819 | -
4-methyl-2-oxopentaoate dehydrogenase (ferredoxin) | 4-Methyl-2-oxopentanoate + CoA + Ferredoxin (oxidized form 4:2) ⇌ CO2 + H+ + Isovaleryl-CoA + Ferredoxin (reduced form 4:2) | cytosol | - | NZ_CP019962_1_1816 and NZ_CP019962_1_1817 and NZ_CP019962_1_1818 | -
Pyruvate synthase | 2-Oxobutanoate + CoA + Ferredoxin (oxidized form 4:2) ⇌ CO2 + H+ + Propanoyl-CoA + Ferredoxin (reduced form 4:2) | cytosol | - | NZ_CP019962_1_1816 and NZ_CP019962_1_1817 and NZ_CP019962_1_1818 | -
3-methyl-2-oxobutanoate dehydrogenase (ferredoxin) | 3-Methyl-2-oxobutanoate + CoA + Ferredoxin (oxidized form 4:2) ⇌ CO2 + H+ + Isobutyryl-CoA + Ferredoxin (reduced form 4:2) | cytosol | - | NZ_CP019962_1_1816 and NZ_CP019962_1_1817 and NZ_CP019962_1_1818 | -
3-methyl-2-oxopentanoate dehydrogenase (ferredoxin) | (S)-3-Methyl-2-oxopentanoate + CoA + Ferredoxin (oxidized form 4:2) ⇌ CO2 + H+ + 2-Methylbutanoyl-CoA + Ferredoxin (reduced form 4:2) | cytosol | - | NZ_CP019962_1_1816 and NZ_CP019962_1_1817 and NZ_CP019962_1_1818 | -
2-methylcitrate synthase | H2O + Oxaloacetate + Propanoyl-CoA → 2-Methylcitrate + CoA + H+ | cytosol | 2.3.3.5 | NZ_CP019962_1_3546 | -
Propanoyl-CoA: succinate CoA-transferase | Propanoyl-CoA + Succinate → Propionate (n-C3:0) + Succinyl-CoA | cytosol | 2.8.3.1 | NZ_CP019962_1_4080 | -
Acetate-CoA ligase (ADP-forming) | ATP + CoA + Propionate (n-C3:0) → ADP + Phosphate + Propanoyl-CoA | cytosol | 6.2.1.13 | - | -
Phosphate acetyltransferase | Phosphate + Propanoyl-CoA → CoA + Propanoyl phosphate | cytosol | 2.3.1.8 | - | -
Propionate kinase | ADP + Propanoyl phosphate ⇌ ATP + Propionate (n-C3:0) | cytosol | 2.7.2.15 | NZ_CP019962_1_2837 | -
Glycerol kinase | ATP + Glycerol → ADP + Glycerol 3-phosphate + H+ | cytosol | 2.7.1.30 | NZ_CP019962_1_2356 or NZ_CP019962_1_2390 or NZ_CP019962_1_2767 | -
Glycerol-3-phosphatase | Glycerol 3-phosphate + H2O → Glycerol + Phosphate | cytosol | 3.1.3.21 | NZ_CP019962_1_2023 | -
Alcohol dehydrogenase (butanol) | NAD+ + Butanol ⇌ Butanal + H+ + NADH | cytosol | 1.1.1, 1.1.1.- | NZ_CP019962_1_2986 | -
N-acetyl-D-mannosamine kinase | N-Acetyl-D-mannosamine + ATP → N-Acetyl-D-mannosamine 6-phosphate + ADP + H+ | cytosol | 2.7.1.60 | NZ_CP019962_1_1658 | -
N-acetylmannosamine 6-phosphate epimerase | N-Acetyl-D-mannosamine 6-phosphate ⇌ N-Acetyl-D-glucosamine 6-phosphate | cytosol | 5.1.3.9 | - | -
N-acetylglucosamine-6-phosphate deacetylase | N-Acetyl-D-glucosamine 6-phosphate + H2O → Acetate + D-Glucosamine 6-phosphate | cytosol | 3.5.1.25 | NZ_CP019962_1_582 | -
L-fucose isomerase | D Arabinose ⇌ D-Ribulose | cytosol | 5.3.1.3 | NZ_CP019962_1_3933 | -
L-arabinose isomerase | L-Arabinose ⇌ L-Ribulose | cytosol | 5.3.1.4 | - | -
L-ribulokinase (L-ribulose) | ATP + L-Ribulose → ADP + H+ + L-Ribulose 5-phosphate | cytosol | 2.7.1.16 | NZ_CP019962_1_2112 or NZ_CP019962_1_3281 | -
L-ribulose-phosphate 4-epimerase | L-Ribulose 5-phosphate ⇌ D-Xylulose 5-phosphate | cytosol | 5.1.3.4 | NZ_CP019962_1_2113 or NZ_CP019962_1_251 | -
Arginine deiminase | L-Arginine + H2O → L-Citrulline + Ammonium | cytosol | 3.5.3.6 | NZ_CP019962_1_190 or NZ_CP019962_1_2482 | -
6-phospho-beta-glucosidase | H2O + 6pgg c → D-Glucose 6-phosphate + D-Glucose | cytosol | - | - | -
Phosphoglucomutase | D-Glucose 1-phosphate ⇌ D-Glucose 6-phosphate | cytosol | 5.4.2.5 | NZ_CP019962_1_112 or NZ_CP019962_1_1255 or NZ_CP019962_1_147 or NZ_CP019962_1_288 or NZ_CP019962_1_4009 | -
Acetyl-CoA:butyrate-CoA transferase | Acetyl-CoA + Butyrate (n-C4:0) → Acetate + Butanoyl-CoA | cytosol | 2.8.3.8 | NZ_CP019962_1_1510 | -
3,5-cyclic-nucleotide phosphodiesterase | H2O + Cyclic diguanosine monophosphate → H+ + 5-Phosphoguanylyl(3->5)guanosine | cytosol | - | NZ_CP019962_1_1348 or NZ_CP019962_1_2669 or NZ_CP019962_1_3405 or NZ_CP019962_1_3739 or NZ_CP019962_1_3790 or NZ_CP019962_1_4026 or NZ_CP019962_1_516 | -
Cytidine hydrolase | Cytidine + H2O → Cytosine + D-Ribose | cytosol | 3.2.2.8 | NZ_CP019962_1_3507 | -
Ribokinase | ATP + D-Ribose → ADP + H+ + Alpha-D-Ribose 5-phosphate | cytosol | 2.7.1.15 | NZ_CP019962_1_2505 | -
Ribose 5-phosphate phosphatase | H2O + Alpha-D-Ribose 5-phosphate → Phosphate + D-Ribose | cytosol | - | NZ_CP019962_1_2023 | -
Deoxyribokinase | ATP + Deoxyribose → 2-Deoxy-D-ribose 5-phosphate + ADP + H+ | cytosol | 2.7.1.15 | NZ_CP019962_1_2505 | -
Deoxyribose-phosphate aldolase | 2-Deoxy-D-ribose 5-phosphate → Acetaldehyde + Glyceraldehyde 3-phosphate | cytosol | 4.1.2.4 | NZ_CP019962_1_1396 or NZ_CP019962_1_197 or NZ_CP019962_1_671 | -
Phosphopentomutase 2 (deoxyribose) | 2-Deoxy-D-ribose 1-phosphate ⇌ 2-Deoxy-D-ribose 5-phosphate | cytosol | 5.4.2.7 | - | -
Beta-fructofuranosidase | H2O + Sucrose 6-phosphate → D-Fructose + D-Glucose 6-phosphate | cytosol | 3.2.1.26 | NZ_CP019962_1_2310 | -
Fructose-1-phosphate kinase | ATP + D-Fructose 1-phosphate → ADP + D-Fructose 1,6-bisphosphate + H+ | cytosol | 2.7.1.56 | NZ_CP019962_1_2576 | -
L-galactonate oxidoreductase | L-Galactonate + NAD+ → H+ + NADH + D-Tagaturonate | cytosol | 1.1.1. | NZ_CP019962_1_3018 | -
Glucuronate isomerase (D-galacturonate) | D-Galacturonate ⇌ D-Tagaturonate | cytosol | 5.3.1.12 | - | -
A-galactosidase (melibiose) | H2O + Melibiose → D-Galactose + D-Glucose | cytosol | 3.2.1.22 | NZ_CP019962_1_1429 | -
Galactokinase | ATP + D-Galactose ⇌ ADP + Alpha-D-Galactose 1-phosphate + H+ | cytosol | 2.7.1.6 | - | -
UDPglucose--hexose-1-phosphate uridylyltransferase | Alpha-D-Galactose 1-phosphate + UDPglucose ⇌ D-Glucose 1-phosphate + UDPgalactose | cytosol | 2.7.7.12 | - | -
UDPglucose 4-epimerase | UDPglucose ⇌ UDPgalactose | cytosol | 5.1.3.2 | NZ_CP019962_1_1323 or NZ_CP019962_1_2772 or NZ_CP019962_1_3094 or NZ_CP019962_1_3098 or NZ_CP019962_1_3305 or NZ_CP019962_1_3369 | -
Galactitol-1-phosphate dehydrogenase | Galactitol 1-phosphate + NAD+ ⇌ H+ + NADH + D-Tagatose 6-phosphate | cytosol | 1.1.1.251, 1.1.1. | NZ_CP019962_1_673 or NZ_CP019962_1_682 | -
Phosphofructokinase | ATP + D-Tagatose 6-phosphate → ADP + H+ + D-Tagatose 1,6-biphosphate | cytosol | 2.7.1.56 | NZ_CP019962_1_1391 or NZ_CP019962_1_2779 | -
3-hydroxyadipyl-CoA dehydrogenase (NAD+) | (3S)-3-Hydroxyadipyl-CoA + NAD+ ⇌ H+ + NADH + 3-Oxoadipyl-CoA | cytosol | 1.1.1.35 | - | -
Hydroxypyruvate reductase (NADH) | H+ + Hydroxypyruvate + NADH → (R)-Glycerate + NAD+ | cytosol | 1.1.1.81 | NZ_CP019962_1_1976 or NZ_CP019962_1_2103 or NZ_CP019962_1_2154 or NZ_CP019962_1_253 or NZ_CP019962_1_521 | -
Tartronate semialdehyde reductase | 2-Hydroxy-3-oxopropanoate + H+ + NADH ⇌ (R)-Glycerate + NAD+ | cytosol | 1.1.1.60 | NZ_CP019962_1_2962 | -
Hydroxypyruvate reductase (NADPH) | H+ + Hydroxypyruvate + NADPH → (R)-Glycerate + NADP+ | cytosol | 1.1.1.81 | NZ_CP019962_1_2154 | -
Acetyl-CoA:hexanoate-CoA transferase | Acetyl-CoA + Hexanoate (n-C6:0) → Acetate + Hexanoyl-CoA (n-C6:0CoA) | cytosol | 2.8.3.8 | NZ_CP019962_1_1510 | -
Ketoinositol reductase | Myo-Inositol + NADP+ ⇌ H+ + NADPH + 2-Inosose | cytosol | - | - | -
B-galactosidase | H2O + Lactose → D-Galactose + D-Glucose | periplasm | 3.2.1.23 | - | -
Lacaldehyde reductase (S-propane-1,2-diol forming) | H+ + L-Lactaldehyde + NADH ⇌ (S)-Propane-1,2-diol + NAD+ | cytosol | 1.1.1.77 | NZ_CP019962_1_3156 | -
Propanediol dehydratase | (S)-Propane-1,2-diol → H2O + Propanal | cytosol | 4.2.1.28 | NZ_CP019962_1_1230 and NZ_CP019962_1_1231 and NZ_CP019962_1_1232 | -
Mannitol-1-phosphate 5-dehydrogenase | D-Mannitol 1-phosphate + NAD+ ⇌ D-Fructose 6-phosphate + H+ + NADH | cytosol | 1.1.1.17 | - | -
D-fructose 6-phosphate phosphatase | D-Fructose 6-phosphate + H2O → D-Fructose + Phosphate | cytosol | - | NZ_CP019962_1_2023 | -
Sorbitol-6-phosphate dehydrogenase | NAD+ + D-Sorbitol 6-phosphate ⇌ D-Fructose 6-phosphate + H+ + NADH | cytosol | 1.1.1.140 | - | -
2-Oxobutanoate formate lyase | 2-Oxobutanoate + CoA → Formate + Propanoyl-CoA | cytosol | 2.3.1.54 | (NZ_CP019962_1_3780 and NZ_CP019962_1_723) or (NZ_CP019962_1_3780 and NZ_CP019962_1_906) | -
Phenylacetate-CoA ligase | ATP + CoA + Phenylacetic acid → AMP + Phenylacetyl-CoA + Diphosphate | cytosol | 6.2.1.30 | NZ_CP019962_1_3673 or NZ_CP019962_1_470 | -
Phosphoglycolate phosphatase | 2-Phosphoglycolate + H2O → Glycolate + Phosphate | cytosol | 3.1.3.18 | NZ_CP019962_1_1393 or NZ_CP019962_1_4009 or NZ_CP019962_1_83 or NZ_CP019962_1_926 or NZ_CP019962_1_967 | -
Glycolate oxidase | Glycolate + Menaquinone 8 → Glyoxylate + Menaquinol 8 | cytosol | - | NZ_CP019962_1_3293 | -
Phosphomannomutase | D-Mannose 1-phosphate ⇌ D-Mannose 6-phosphate | cytosol | 5.4.2.8 | NZ_CP019962_1_1197 | -
Sucrose hydrolyzing enzyme | H2O + Sucrose → D-Fructose + D-Glucose | cytosol | 3.2.1.48 | NZ_CP019962_1_2310 | -
Uridine hydrolase | H2O + Uridine → D-Ribose + Uracil | cytosol | 3.2.2.3 | NZ_CP019962_1_3507 | -
Xylose isomerase | D-Xylose ⇌ D-Xylulose | cytosol | 5.3.1.5 | - | -
Xylulokinase | ATP + D-Xylulose → ADP + H+ + D-Xylulose 5-phosphate | cytosol | 2.7.1.17 | NZ_CP019962_1_254 or NZ_CP019962_1_2824 or NZ_CP019962_1_2977 | -
L-xylulokinase | ATP + L-Xylulose → ADP + H+ + L-Xylulose 5-phosphate | cytosol | 2.7.1.53 | NZ_CP019962_1_4095 | -
L-xylulose 5-phosphate 3-epimerase | L-Xylulose 5-phosphate → L-Ribulose 5-phosphate | cytosol | 5.1.3.22 | - | -

Subsystem: Alternate Carbon Metabolism